SRR9274875.asm1 (Gibbons-Lab/2021_microbiome_course_data): Sulfur metabolism
Organism: an organism or community that the file does not name
4 reactions.
The model file names no subsystems; reactions are grouped by the subsystem or pathway that their identifiers have in BiGG, VMH, KEGG or MetaCyc, so a group may be only a fragment of its pathway.

1. FMNH2 dependent monooxygenase
   Reduced FMN + O2 + Taurine => Aminoacetaldehyde + FMN C17H19N4O9P + H2O + H+ + Sulfite  (cytosol)

2. Aminoacetaldehyde oxidation
   Aminoacetaldehyde + H2O + NAD+ <=> Glycine + 2 H+ + NADH  (cytosol)

3. Metanesulfonate reductase  NADPH2, EC 1.8.2.2
   Methanethiol + 3 H2O + 3 NADP+ <=> 4 H+ + Methanesulfonate + 3 NADPH  (cytosol)

4. PAPSSH, EC 3.6.2.2
   2 H+ + Adenosine 3',5'-bisphosphate + Sulfate <=> H2O + 3'-Phosphoadenylyl sulfate  (cytosol)